One subsystem of 446043.0 (lanl/friendlyNets), a genome-scale metabolic model of uncultured Lachnospira sp.: 4 reactions and 2 genes.
The model file names no subsystems; reactions are grouped by the subsystem or pathway that their identifiers have in BiGG, VMH, KEGG or MetaCyc, so a group may be only a fragment of its pathway.

reaction | equation | compartment | EC | gene rule | PMID
Propanoyl-CoA:carbon-dioxide ligase (ADP-forming) | Propionyl-CoA + ATP + H2CO3 → D-methylmalonyl-CoA + ADP + Phosphate + H+ | cytosol | 6.4.1.3 | SCJ49212.1 | -
L-Isoleucine:2-oxoglutarate aminotransferase | L-Isoleucine + 2-Oxoglutarate ⇌ 3MOP + L-Glutamate | cytosol | 2.6.1.42 | SCJ72842.1 | -
L-Valine:2-oxoglutarate aminotransferase | L-Valine + 2-Oxoglutarate ⇌ L-Glutamate + 3-Methyl-2-oxobutanoate | cytosol | 2.6.1.42, 2.6.1.6 | SCJ72842.1 | -
L-Leucine:2-oxoglutarate aminotransferase | 2-Oxoglutarate + L-Leucine ⇌ 4MOP + L-Glutamate | cytosol | 2.6.1.42, 2.6.1.6, 2.6.1.67 | SCJ72842.1 | -

Subsystem: Valine, leucine and isoleucine degradation